A KEGG organism pathway
Organism: Chlamydia trachomatis J/6276tet1 (Prokaryotes > Bacteria > Chlamydiota > Chlamydia) (part 3 of 3)
Projected from a reference pathway through KEGG orthologs, so not all of it need apply to this organism.

Further reactions:
- Indoleglycerol phosphate <=> L-Tryptophan. L-Serine + Indoleglycerol phosphate <=> L-Tryptophan + D-Glyceraldehyde 3-phosphate + H2O (R02722, EC 4.2.1.20). Catalysed by tryptophan synthase alpha chain: CTJTET1_00895; tryptophan synthase beta chain: CTJTET1_00890.
- (2R)-3-Sulfolactate <=> 3-Sulfopyruvate. (2R)-3-Sulfolactate + NAD+ <=> 3-Sulfopyruvate + NADH + H+ (R07136, EC 1.1.1.37). Catalysed by malate dehydrogenase: CTJTET1_01965.
- L-Tyrosine <=> 3-(4-Hydroxyphenyl)pyruvate. L-Tyrosine + 2-Oxoglutarate <=> 3-(4-Hydroxyphenyl)pyruvate + L-Glutamate (R00734, EC 2.6.1.1). Catalysed by aspartate aminotransferase: CTJTET1_03390.
- Dephospho-CoA <=> CoA. ATP + Dephospho-CoA <=> ADP + CoA (R00130, EC 2.7.1.24). Catalysed by dephospho-CoA kinase: coaE (CTJTET1_02610).
- N-Acetyl-alpha-D-galactosamine 1-phosphate <=> UDP-N-acetyl-D-galactosamine. UTP + N-Acetyl-alpha-D-galactosamine 1-phosphate <=> Diphosphate + UDP-N-acetyl-D-galactosamine (R10183, EC 2.7.7.83). Catalysed by UDP-N-acetylglucosamine/UDP-N-acetylgalactosamine diphosphorylase: CTJTET1_03825.
- L-Arginine <=> Agmatine. L-Arginine <=> Agmatine + CO2 (R00566, EC 4.1.1.19). Catalysed by arginine decarboxylase: CTJTET1_01950.
- Sulfite <=> Hydrogen sulfide. Hydrogen sulfide + 3 NADP+ + 3 H2O <=> Sulfite + 3 NADPH + 3 H+ (R00858, EC 1.8.1.2). Catalysed by sulfite reductase (NADPH) flavoprotein alpha-component: CTJTET1_02285.
- Dihydrolipoylprotein <=> Lipoylprotein. Dihydrolipoylprotein + NAD+ <=> Lipoylprotein + NADH + H+ (R03815, EC 1.8.1.4). Catalysed by dihydrolipoyl dehydrogenase: CTJTET1_02960.
- Phenylpyruvate <=> L-Phenylalanine. L-Phenylalanine + 2-Oxoglutarate <=> Phenylpyruvate + L-Glutamate (R00694, EC 2.6.1.1). Catalysed by aspartate aminotransferase: CTJTET1_03390.
- Starch <=> D-Glucose 1-phosphate. Starch + Orthophosphate <=> Amylose + D-Glucose 1-phosphate (R02111, EC 2.4.1.1). Catalysed by glycogen phosphorylase: CTJTET1_01290; 4-alpha-glucanotransferase: CTJTET1_00455.
- 2-Oxoadipate <=> Glutaryl-CoA. 2-Oxoadipate + CoA + NAD+ <=> Glutaryl-CoA + CO2 + NADH + H+ (R01933, EC 1.2.1.-). Catalysed by dihydrolipoyl dehydrogenase: CTJTET1_02960; 2-oxoglutarate dehydrogenase E2 component (dihydrolipoamide succinyltransferase): CTJTET1_00295, CTJTET1_02090.
- Malonyl-[acyl-carrier protein] + Hexadecanoyl-[acp] <=> 3-Oxostearoyl-[acp]. Hexadecanoyl-[acp] + Malonyl-[acyl-carrier protein] <=> 3-Oxostearoyl-[acp] + Acyl-carrier protein + CO2 (R07762, EC 2.3.1.179). Catalysed by 3-oxoacyl-[acyl-carrier-protein] synthase II: CTJTET1_04275.
- 3-Oxostearoyl-[acp] <=> (3R)-3-Hydroxyoctadecanoyl-[acyl-carrier protein]. 3-Oxostearoyl-[acp] + NADPH + H+ <=> (3R)-3-Hydroxyoctadecanoyl-[acyl-carrier protein] + NADP+ (R07763, EC 1.1.1.100). Catalysed by 3-oxoacyl-[acyl-carrier protein] reductase: fabG.
- (3R)-3-Hydroxyoctadecanoyl-[acyl-carrier protein] <=> (2E)-Octadecenoyl-[acp]. (3R)-3-Hydroxyoctadecanoyl-[acyl-carrier protein] <=> (2E)-Octadecenoyl-[acp] + H2O (R07764, EC 2.3.1.-, 4.2.1.-). Catalysed by 3-hydroxyacyl-[acyl-carrier-protein] dehydratase: fabZ.
- (2E)-Octadecenoyl-[acp] <=> Octadecanoyl-[acyl-carrier protein]. (2E)-Octadecenoyl-[acp] + NADH + H+ <=> Octadecanoyl-[acyl-carrier protein] + NAD+ (R07765, EC 1.3.1.9). Catalysed by enoyl-[acyl-carrier protein] reductase I: CTJTET1_00545.
- Octanoic acid <=> [Lipoyl-carrier protein E2]-N6-octanoyl-L-lysine. ATP + Octanoic acid + Lipoyl-carrier protein E2 <=> [Lipoyl-carrier protein E2]-N6-octanoyl-L-lysine + AMP + Diphosphate (R12429, EC 6.3.1.20). Catalysed by lipoate---protein ligase: CTJTET1_01475, CTJTET1_02660.
- CoA <=> Acyl-carrier protein. CoA + Apo-[acyl-carrier protein] <=> Adenosine 3',5'-bisphosphate + Acyl-carrier protein (R01625, EC 2.7.8.7). Catalysed by holo-[acyl-carrier protein] synthase: acpS (CTJTET1_00520).
- (4R)-4-Hydroxy-2-oxoglutarate <=> L-erythro-4-Hydroxyglutamate. L-erythro-4-Hydroxyglutamate + 2-Oxoglutarate <=> (4R)-4-Hydroxy-2-oxoglutarate + L-Glutamate (R05052, EC 2.6.1.1). Catalysed by aspartate aminotransferase: CTJTET1_03390.
- alpha-D-Ribose 1,2-cyclic phosphate 5-phosphate <=> D-Ribose 1,5-bisphosphate. alpha-D-Ribose 1,2-cyclic phosphate 5-phosphate + H2O <=> D-Ribose 1,5-bisphosphate (R10205, EC 3.1.4.55). Catalysed by phosphoribosyl 1,2-cyclic phosphate phosphodiesterase: CTJTET1_01985.
- Pyruvate <=> Acetyl-CoA. Pyruvate + CoA + NAD+ <=> Acetyl-CoA + CO2 + NADH + H+ (R00209, EC 1.2.1.104). Catalysed by pyruvate dehydrogenase E1 component subunit alpha: CTJTET1_01275; pyruvate dehydrogenase E1 component subunit beta: CTJTET1_01280; dihydrolipoyl dehydrogenase: CTJTET1_02960; pyruvate dehydrogenase E2 component (dihydrolipoyllysine-residue acetyltransferase): CTJTET1_01285.
- L-Cysteate <=> 3-Sulfopyruvate. L-Cysteate + 2-Oxoglutarate <=> 3-Sulfopyruvate + L-Glutamate (R02433, EC 2.6.1.1). Catalysed by aspartate aminotransferase: CTJTET1_03390.
- D-Alanine <=> D-Alanyl-D-alanine. ATP + 2 D-Alanine <=> ADP + Orthophosphate + D-Alanyl-D-alanine (R01150, EC 6.3.2.4). Catalysed by D-alanine-D-alanine ligase: CTJTET1_04235.
- 3-Sulfinylpyruvate <=> 3-Sulfino-L-alanine. 3-Sulfino-L-alanine + 2-Oxoglutarate <=> 3-Sulfinylpyruvate + L-Glutamate (R02619, EC 2.6.1.1). Catalysed by aspartate aminotransferase: CTJTET1_03390.
- L-Cysteine + [Enzyme]-cysteine <=> [Enzyme]-S-sulfanylcysteine. [Enzyme]-cysteine + L-Cysteine <=> [Enzyme]-S-sulfanylcysteine + L-Alanine (R07460, EC 2.8.1.7). Catalysed by cysteine desulfurase: CTJTET1_01340, CTJTET1_03855.
- Mercaptopyruvate <=> L-Cysteine. L-Cysteine + 2-Oxoglutarate <=> Mercaptopyruvate + Glutamate (R00896, EC 2.6.1.1). Catalysed by aspartate aminotransferase: CTJTET1_03390.
- Phosphoenolpyruvate <=> Pyruvate. Nucleoside triphosphate + Pyruvate <=> NDP + Phosphoenolpyruvate (R02320, EC 2.7.1.40). Catalysed by pyruvate kinase: CTJTET1_01725.
- 2-Oxoglutarate <=> Succinyl-CoA. 2-Oxoglutarate + CoA + NAD+ <=> Succinyl-CoA + CO2 + NADH + H+ (R08549, EC 1.2.1.105). Catalysed by 2-oxoglutarate dehydrogenase E1 component: sucA; dihydrolipoyl dehydrogenase: CTJTET1_02960; 2-oxoglutarate dehydrogenase E2 component (dihydrolipoamide succinyltransferase): CTJTET1_00295, CTJTET1_02090.
- Itaconate <=> Itaconyl-CoA. ATP + Itaconate + CoA <=> ADP + Orthophosphate + Itaconyl-CoA (R02404, EC 6.2.1.5). Catalysed by succinyl-CoA synthetase alpha subunit: CTJTET1_04565; succinyl-CoA synthetase beta subunit: sucC.
- D-Fructose 6-phosphate <=> D-Fructose 1,6-bisphosphate. Diphosphate + D-Fructose 6-phosphate <=> Orthophosphate + D-Fructose 1,6-bisphosphate (R00764, EC 2.7.1.90). Catalysed by diphosphate-dependent phosphofructokinase: CTJTET1_01080.
- GDP <=> GTP. GTP + Pyruvate <=> GDP + Phosphoenolpyruvate (R00430, EC 2.7.1.40). Catalysed by pyruvate kinase: CTJTET1_01725.
- Xanthosine 5'-phosphate <=> Xanthosine. Xanthosine 5'-phosphate + H2O <=> Xanthosine + Orthophosphate (R02719, EC 3.1.3.5). Catalysed by 5'/3'-nucleotidase: surE.
- dGTP <=> dGMP. dGTP + H2O <=> dGMP + Diphosphate (R01855, EC 3.6.1.-). Catalysed by XTP/dITP diphosphohydrolase: CTJTET1_03220.
- Deoxyguanosine <=> dGMP. dGMP + H2O <=> Deoxyguanosine + Orthophosphate (R01968, EC 3.1.3.5). Catalysed by 5'/3'-nucleotidase: surE.
- Dihydrofolate <=> Folate. Dihydrofolate + NAD+ <=> Folate + NADH + H+ (R02235, EC 1.5.1.3). Catalysed by dihydrofolate reductase: CTJTET1_03255.
- Folate <=> Tetrahydrofolate. Tetrahydrofolate + 2 NAD+ <=> Folate + 2 NADH + 2 H+ (R00937, EC 1.5.1.3). Catalysed by dihydrofolate reductase: CTJTET1_03255.
- Folinic acid <=> 5,10-Methenyltetrahydrofolate. ATP + Folinic acid + H+ <=> ADP + Orthophosphate + 5,10-Methenyltetrahydrofolate (R02301, EC 6.3.3.2). Catalysed by 5-formyltetrahydrofolate cyclo-ligase: CTJTET1_03450.
- Tetrahydrofolate <=> 10-Formyltetrahydrofolate. L-Methionyl-tRNA + 10-Formyltetrahydrofolate <=> Tetrahydrofolate + N-Formylmethionyl-tRNA (R03940, EC 2.1.2.9). Catalysed by methionyl-tRNA formyltransferase: fmt (CTJTET1_02815).
- Folate <=> Tetrahydrofolate. Tetrahydrofolate + 2 NADP+ <=> Folate + 2 NADPH + 2 H+ (R00940, EC 1.5.1.3). Catalysed by dihydrofolate reductase: CTJTET1_03255.
- Dihydrofolate <=> Folate. Dihydrofolate + NADP+ <=> Folate + NADPH + H+ (R02236, EC 1.5.1.3). Catalysed by dihydrofolate reductase: CTJTET1_03255.
- AMP <=> Adenine. AMP + H2O <=> Adenine + D-Ribose 5-phosphate (R00182, EC 3.2.2.4). Catalysed by AMP nucleosidase: CTJTET1_04175.
- Adenosine <=> Adenine. Adenosine + Orthophosphate <=> Adenine + alpha-D-Ribose 1-phosphate (R01561, EC 2.4.2.1). Catalysed by purine-nucleoside/S-methyl-5'-thioadenosine phosphorylase / adenosine deaminase: CTJTET1_00300.
- dATP <=> dADP. dATP + Pyruvate <=> dADP + Phosphoenolpyruvate (R01138, EC 2.7.1.40). Catalysed by pyruvate kinase: CTJTET1_01725.
- dADP <=> dAMP. ATP + dAMP <=> ADP + dADP (R01547, EC 2.7.4.3). Catalysed by adenylate kinase: adk.
- dAMP <=> Deoxyadenosine. dAMP + H2O <=> Deoxyadenosine + Orthophosphate (R02088, EC 3.1.3.5). Catalysed by 5'/3'-nucleotidase: surE.
- Dimethylallyl diphosphate <=> tRNA containing 6-isopentenyladenosine. Dimethylallyl diphosphate + tRNA adenine <=> Diphosphate + tRNA containing 6-isopentenyladenosine (R01122, EC 2.5.1.75). Catalysed by tRNA dimethylallyltransferase: miaA (CTJTET1_04255).
- 3-Methyl-2-oxobutanoic acid <=> L-Valine. L-Valine + H2O + NAD+ <=> 3-Methyl-2-oxobutanoic acid + Ammonia + NADH + H+ (R01434, EC 1.4.1.9). Catalysed by leucine dehydrogenase: CTJTET1_04290.
- 3-Methyl-2-oxobutanoic acid <=> [Dihydrolipoyllysine-residue (2-methylpropanoyl)transferase] S-(2-methylpropanoyl)dihydrolipoyllysine. 3-Methyl-2-oxobutanoic acid + Enzyme N6-(lipoyl)lysine <=> [Dihydrolipoyllysine-residue (2-methylpropanoyl)transferase] S-(2-methylpropanoyl)dihydrolipoyllysine + CO2 (R01701, EC 1.2.4.4). Catalysed by 2-oxoisovalerate dehydrogenase E1 component: CTJTET1_01770.
- 2-Oxobutanoate <=> 2-(alpha-Hydroxypropyl)thiamine diphosphate. 2-Oxobutanoate + Thiamin diphosphate <=> 2-(alpha-Hydroxypropyl)thiamine diphosphate + CO2 (R10996, EC 1.2.4.4). Catalysed by 2-oxoisovalerate dehydrogenase E1 component: CTJTET1_01770.
- 2-(alpha-Hydroxypropyl)thiamine diphosphate <=> Enzyme N6-(S-propyldihydrolipoyl)lysine. 2-(alpha-Hydroxypropyl)thiamine diphosphate + Enzyme N6-(lipoyl)lysine <=> Enzyme N6-(S-propyldihydrolipoyl)lysine + Thiamin diphosphate (R10997, EC 1.2.4.4). Catalysed by 2-oxoisovalerate dehydrogenase E1 component: CTJTET1_01770.
- (S)-3-Methyl-2-oxopentanoic acid <=> L-Isoleucine. L-Isoleucine + NAD+ + H2O <=> (S)-3-Methyl-2-oxopentanoic acid + Ammonia + NADH + H+ (R02196, EC 1.4.1.9). Catalysed by leucine dehydrogenase: CTJTET1_04290.
- (S)-3-Methyl-2-oxopentanoic acid <=> [Dihydrolipoyllysine-residue (2-methylpropanoyl)transferase] S-(2-methylbutanoyl)dihydrolipoyllysine. (S)-3-Methyl-2-oxopentanoic acid + Enzyme N6-(lipoyl)lysine <=> [Dihydrolipoyllysine-residue (2-methylpropanoyl)transferase] S-(2-methylbutanoyl)dihydrolipoyllysine + CO2 (R04225, EC 1.2.4.4). Catalysed by 2-oxoisovalerate dehydrogenase E1 component: CTJTET1_01770.
- D-Fructose 1-phosphate <=> Glycerone phosphate. D-Fructose 1-phosphate <=> Glycerone phosphate + D-Glyceraldehyde (R02568, EC 4.1.2.13). Catalysed by fructose-bisphosphate aldolase, class I: CTJTET1_01120.
- CTP <=> CMP. CTP + H2O <=> CMP + Diphosphate (R00515, EC 3.6.1.-). Catalysed by nucleoside triphosphate pyrophosphatase: CTJTET1_01815.
- CMP <=> Cytidine. CMP + H2O <=> Cytidine + Orthophosphate (R00511, EC 3.1.3.5). Catalysed by 5'/3'-nucleotidase: surE.
- CDP <=> CMP. ATP + CMP <=> ADP + CDP (R00512, EC 2.7.4.25). Catalysed by CMP/dCMP kinase: cmk (CTJTET1_02385).
- dCTP <=> dUTP. dCTP + H2O <=> dUTP + Ammonia (R02325, EC 3.5.4.13). Catalysed by dCTP deaminase: dcd (CTJTET1_00205).
- dUDP <=> dUMP. ATP + dUMP <=> ADP + dUDP (R02098, EC 2.7.4.9). Catalysed by dTMP kinase: tmk.
- L-Serine <=> 5,10-Methylenetetrahydromethanopterin. L-Serine + 5,6,7,8-Tetrahydromethanopterin <=> 5,10-Methylenetetrahydromethanopterin + Glycine + H2O (R09099, EC 2.1.2.1). Catalysed by glycine hydroxymethyltransferase: CTJTET1_02265.
- Uroporphyrinogen I <=> Coproporphyrinogen I. Uroporphyrinogen I <=> Coproporphyrinogen I + 4 CO2 (R04972, EC 4.1.1.37). Catalysed by uroporphyrinogen decarboxylase: hemE.
- UMP <=> UTP. UTP + H2O <=> UMP + Diphosphate (R00662, EC 3.6.1.-). Catalysed by nucleoside triphosphate pyrophosphatase: CTJTET1_01815.
- UMP <=> Uridine. UMP + H2O <=> Uridine + Orthophosphate (R00963, EC 3.1.3.5). Catalysed by 5'/3'-nucleotidase: surE.
- Thiamin diphosphate <=> Thiamin triphosphate. Thiamin diphosphate + ADP <=> Thiamin triphosphate + AMP (R11319, EC 2.7.4.3). Catalysed by adenylate kinase: adk.
- 2-Polyprenyl-6-methoxy-1,4-benzoquinone <=> 2-Polyprenyl-3-methyl-6-methoxy-1,4-benzoquinone. 2-Polyprenyl-6-methoxy-1,4-benzoquinone + S-Adenosyl-L-methionine <=> 2-Polyprenyl-3-methyl-6-methoxy-1,4-benzoquinone + S-Adenosyl-L-homocysteine (R08774). Catalysed by demethylmenaquinone methyltransferase / 2-methoxy-6-polyprenyl-1,4-benzoquinol methylase: ubiE.
- Links Ubiquinol and Ubiquinone. 2 Ubiquinol + Oxygen + 4 H+ <=> 2 Ubiquinone + 2 H2O + 4 H+ (R11325, EC 7.1.1.7). Catalysed by cytochrome bd ubiquinol oxidase subunit I: CTJTET1_00070; cytochrome bd ubiquinol oxidase subunit II: CTJTET1_00075.
- meso-2,6-Diaminoheptanedioate <=> UDP-N-acetylmuramoyl-L-alanyl-gamma-D-glutamyl-meso-2,6-diaminopimelate. ATP + UDP-N-acetylmuramoyl-L-alanyl-D-glutamate + meso-2,6-Diaminoheptanedioate <=> ADP + Orthophosphate + UDP-N-acetylmuramoyl-L-alanyl-gamma-D-glutamyl-meso-2,6-diaminopimelate (R02788, EC 6.3.2.13). Catalysed by UDP-N-acetylmuramoyl-L-alanyl-D-glutamate--2,6-diaminopimelate ligase: murE (CTJTET1_01395).
- UDP-N-acetylmuramoyl-L-alanyl-gamma-D-glutamyl-meso-2,6-diaminopimelate <=> UDP-N-acetylmuramoyl-L-alanyl-D-glutamyl-6-carboxy-L-lysyl-D-alanyl-D-alanine. ATP + UDP-N-acetylmuramoyl-L-alanyl-gamma-D-glutamyl-meso-2,6-diaminopimelate + D-Alanyl-D-alanine <=> ADP + Orthophosphate + UDP-N-acetylmuramoyl-L-alanyl-D-glutamyl-6-carboxy-L-lysyl-D-alanyl-D-alanine (R04617, EC 6.3.2.10). Catalysed by UDP-N-acetylmuramoyl-tripeptide--D-alanyl-D-alanine ligase: CTJTET1_04205.
- UDP-N-acetylmuramoyl-L-alanyl-D-glutamyl-6-carboxy-L-lysyl-D-alanyl-D-alanine <=> Undecaprenyl-diphospho-N-acetylmuramoyl-L-alanyl-D-glutamyl-meso-2,6-diaminopimeloyl-D-alanyl-D-alanine. UDP-N-acetylmuramoyl-L-alanyl-D-glutamyl-6-carboxy-L-lysyl-D-alanyl-D-alanine + di-trans,poly-cis-Undecaprenyl phosphate <=> UMP + Undecaprenyl-diphospho-N-acetylmuramoyl-L-alanyl-D-glutamyl-meso-2,6-diaminopimeloyl-D-alanyl-D-alanine (R05630, EC 2.7.8.13). Catalysed by phospho-N-acetylmuramoyl-pentapeptide-transferase: mraY (CTJTET1_04210).
- Undecaprenyl-diphospho-N-acetylmuramoyl-L-alanyl-D-glutamyl-meso-2,6-diaminopimeloyl-D-alanyl-D-alanine <=> Undecaprenyl-diphospho-N-acetylmuramoyl-(N-acetylglucosamine)-L-alanyl-D-glutamyl-meso-2,6-diaminopimeloyl-D-alanyl-D-alanine. Undecaprenyl-diphospho-N-acetylmuramoyl-L-alanyl-D-glutamyl-meso-2,6-diaminopimeloyl-D-alanyl-D-alanine + UDP-N-acetyl-alpha-D-glucosamine <=> Undecaprenyl-diphospho-N-acetylmuramoyl-(N-acetylglucosamine)-L-alanyl-D-glutamyl-meso-2,6-diaminopimeloyl-D-alanyl-D-alanine + UDP (R05032, EC 2.4.1.227). Catalysed by UDP-N-acetylglucosamine--N-acetylmuramyl-(pentapeptide) pyrophosphoryl-undecaprenol N-acetylglucosamine transferase: murG (CTJTET1_04230).
- Nicotinate D-ribonucleotide <=> Nicotinate D-ribonucleoside. Nicotinate D-ribonucleotide + H2O <=> Nicotinate D-ribonucleoside + Orthophosphate (R03346, EC 3.1.3.5). Catalysed by 5'/3'-nucleotidase: surE.
- dGDP <=> dGTP. dGTP + Pyruvate <=> dGDP + Phosphoenolpyruvate (R01858, EC 2.7.1.40). Catalysed by pyruvate kinase: CTJTET1_01725.
- dGDP <=> dGMP. ATP + dGMP <=> ADP + dGDP (R02090, EC 2.7.4.8). Catalysed by guanylate kinase: gmk.
- dCDP <=> dCMP. ATP + dCMP <=> ADP + dCDP (R01665, EC 2.7.4.25). Catalysed by CMP/dCMP kinase: cmk.
- 4-Methyl-2-oxopentanoate <=> L-Leucine. L-Leucine + H2O + NAD+ <=> 4-Methyl-2-oxopentanoate + Ammonia + NADH + H+ (R01088, EC 1.4.1.9). Catalysed by leucine dehydrogenase: CTJTET1_04290.
- Links Enzyme N6-(lipoyl)lysine + 4-Methyl-2-oxopentanoate and [Dihydrolipoyllysine-residue (2-methylpropanoyl)transferase] S-(3-methylbutanoyl)dihydrolipoyllysine. 4-Methyl-2-oxopentanoate + Enzyme N6-(lipoyl)lysine <=> [Dihydrolipoyllysine-residue (2-methylpropanoyl)transferase] S-(3-methylbutanoyl)dihydrolipoyllysine + CO2 (R01702, EC 1.2.4.4). Catalysed by 2-oxoisovalerate dehydrogenase E1 component: CTJTET1_01770.
- Indole <=> L-Tryptophan. L-Serine + Indole <=> L-Tryptophan + H2O (R00674, EC 4.2.1.20). Catalysed by tryptophan synthase alpha chain: CTJTET1_00895; tryptophan synthase beta chain: CTJTET1_00890.
- dTTP <=> dTMP. dTTP + H2O <=> dTMP + Diphosphate (R11323, EC 3.6.1.-). Catalysed by nucleoside triphosphate pyrophosphatase: CTJTET1_01815.
- Thymidine <=> dTMP. dTMP + H2O <=> Thymidine + Orthophosphate (R01569, EC 3.1.3.5). Catalysed by 5'/3'-nucleotidase: surE.
- Biotin <=> Biotinyl-5'-AMP. ATP + Biotin <=> Diphosphate + Biotinyl-5'-AMP (R01074, EC 6.3.4.15). Catalysed by BirA family transcriptional regulator, biotin operon repressor / biotin---[acetyl-CoA-carboxylase] ligase: CTJTET1_03880.
- Biotinyl-5'-AMP <=> Holo-[carboxylase]. Biotinyl-5'-AMP + Apo-[carboxylase] <=> AMP + Holo-[carboxylase] (R05145, EC 6.3.4.15). Catalysed by BirA family transcriptional regulator, biotin operon repressor / biotin---[acetyl-CoA-carboxylase] ligase: CTJTET1_03880.
- Maltose <=> D-Glucose. Amylose + n D-Glucose <=> n Maltose (R05196, EC 2.4.1.25). Catalysed by 4-alpha-glucanotransferase: CTJTET1_00455.
- Tetrahydrobiopterin <=> 7,8-Dihydrobiopterin. Tetrahydrobiopterin + NADP+ <=> 7,8-Dihydrobiopterin + NADPH + H+ (R11765, EC 1.5.1.3). Catalysed by dihydrofolate reductase: CTJTET1_03255.
- Reduced FMN <=> Prenylated FMNH2. Dimethylallyl phosphate + Reduced FMN <=> Prenylated FMNH2 + Orthophosphate (R11225, EC 2.5.1.129). Catalysed by flavin prenyltransferase: CTJTET1_01145.
- D-Tagatose 6-phosphate <=> D-Tagatose 1,6-bisphosphate. D-Tagatose 6-phosphate + ATP <=> D-Tagatose 1,6-bisphosphate + ADP (R03236, EC 2.7.1.11). Catalysed by 6-phosphofructokinase 1: CTJTET1_01070.
- D-Tagatose 6-phosphate <=> D-Tagatose 1,6-bisphosphate. CTP + D-Tagatose 6-phosphate <=> CDP + D-Tagatose 1,6-bisphosphate (R03237, EC 2.7.1.11). Catalysed by 6-phosphofructokinase 1: CTJTET1_01070.
- D-Tagatose 6-phosphate <=> D-Tagatose 1,6-bisphosphate. UTP + D-Tagatose 6-phosphate <=> UDP + D-Tagatose 1,6-bisphosphate (R03238, EC 2.7.1.11). Catalysed by 6-phosphofructokinase 1: CTJTET1_01070.
- D-Tagatose 6-phosphate <=> D-Tagatose 1,6-bisphosphate. ITP + D-Tagatose 6-phosphate <=> IDP + D-Tagatose 1,6-bisphosphate (R03239, EC 2.7.1.11). Catalysed by 6-phosphofructokinase 1: CTJTET1_01070.
- 3'-Phosphoadenylyl sulfate <=> Adenylyl sulfate. 3'-Phosphoadenylyl sulfate + H2O <=> Adenylyl sulfate + Orthophosphate (R00508, EC 3.1.3.7). Catalysed by 3'(2'), 5'-bisphosphate nucleotidase: CTJTET1_04295.
- sn-Glycerol 3-phosphate <=> Glycerone phosphate. sn-Glycerol 3-phosphate + NAD+ <=> Glycerone phosphate + NADH + H+ (R00842, EC 1.1.1.94). Catalysed by glycerol-3-phosphate dehydrogenase (NAD(P)+): gpsA (CTJTET1_03820).
- sn-Glycerol 3-phosphate <=> Glycerone phosphate. sn-Glycerol 3-phosphate + NADP+ <=> Glycerone phosphate + NADPH + H+ (R00844, EC 1.1.1.94). Catalysed by glycerol-3-phosphate dehydrogenase (NAD(P)+): gpsA.
- CDP-diacylglycerol <=> Phosphatidylglycerophosphate. CDP-diacylglycerol + sn-Glycerol 3-phosphate <=> CMP + Phosphatidylglycerophosphate (R01801, EC 2.7.8.5). Catalysed by CDP-diacylglycerol---glycerol-3-phosphate 3-phosphatidyltransferase: CTJTET1_02630, CTJTET1_04420.
- D-Glucose 6-phosphate <=> D-Fructose 6-phosphate (R00771, EC 5.3.1.9). Catalysed by glucose-6-phosphate isomerase: pgi.
- Cys-Gly <=> Glycine + L-Cysteine. Cys-Gly + H2O <=> L-Cysteine + Glycine (R00899, EC 3.4.11.1). Catalysed by leucyl aminopeptidase: CTJTET1_00240.
- R-S-Cysteinylglycine <=> S-Substituted L-cysteine. R-S-Cysteinylglycine + H2O <=> S-Substituted L-cysteine + Glycine (R04951, EC 3.4.11.1). Catalysed by leucyl aminopeptidase: CTJTET1_00240.
- ITP <=> IMP. ITP + H2O <=> IMP + Diphosphate (R00720, EC 3.6.1.66). Catalysed by XTP/dITP diphosphohydrolase: CTJTET1_03220.
- ITP <=> IDP. ATP + IDP <=> ADP + ITP (R00722, EC 2.7.4.6). Catalysed by nucleoside-diphosphate kinase: ndk.
- Acyl-[acyl-carrier protein] <=> trans-2,3-Dehydroacyl-[acyl-carrier protein]. Acyl-[acyl-carrier protein] + NADP+ <=> trans-2,3-Dehydroacyl-[acyl-carrier protein] + NADPH + H+ (R01404, EC 1.3.1.10). Catalysed by enoyl-[acyl-carrier protein] reductase I: CTJTET1_00545.
- Deoxycytidine <=> dCMP. dCMP + H2O <=> Deoxycytidine + Orthophosphate (R01664, EC 3.1.3.5). Catalysed by 5'/3'-nucleotidase: surE.
- Nicotinamide-beta-riboside <=> Nicotinamide D-ribonucleotide. Nicotinamide D-ribonucleotide + H2O <=> Nicotinamide-beta-riboside + Orthophosphate (R02323, EC 3.1.3.5). Catalysed by 5'/3'-nucleotidase: surE.
- Deoxyuridine <=> dUMP. dUMP + H2O <=> Deoxyuridine + Orthophosphate (R02102, EC 3.1.3.5). Catalysed by 5'/3'-nucleotidase: surE.
- beta-D-Fructose 6-phosphate <=> alpha-D-Glucose 6-phosphate. alpha-D-Glucose 6-phosphate <=> beta-D-Fructose 6-phosphate (R02740, EC 5.3.1.9). Catalysed by glucose-6-phosphate isomerase: pgi.
- 3-Oxoacyl-[acyl-carrier protein] <=> (3R)-3-Hydroxyacyl-[acyl-carrier protein]. (3R)-3-Hydroxyacyl-[acyl-carrier protein] + NADP+ <=> 3-Oxoacyl-[acyl-carrier protein] + NADPH + H+ (R02767, EC 1.1.1.100). Catalysed by 3-oxoacyl-[acyl-carrier protein] reductase: fabG.
- (3R)-3-Hydroxyacyl-[acyl-carrier protein] <=> trans-2,3-Dehydroacyl-[acyl-carrier protein]. (3R)-3-Hydroxyacyl-[acyl-carrier protein] <=> trans-2,3-Dehydroacyl-[acyl-carrier protein] + H2O (R10208, EC 4.2.1.59). Catalysed by 3-hydroxyacyl-[acyl-carrier-protein] dehydratase: fabZ.
- UDP-N-acetylmuramoyl-L-alanine <=> UDP-N-acetylmuramoyl-L-alanyl-D-glutamate. ATP + UDP-N-acetylmuramoyl-L-alanine + D-Glutamate <=> ADP + Orthophosphate + UDP-N-acetylmuramoyl-L-alanyl-D-glutamate (R02783, EC 6.3.2.9). Catalysed by UDP-N-acetylmuramoylalanine--D-glutamate ligase: murD (CTJTET1_04215).
- UDP-N-acetylmuramoyl-L-alanyl-gamma-D-glutamyl-L-lysine <=> UDPMurNAc(oyl-L-Ala-D-gamma-Glu-L-Lys-D-Ala-D-Ala). ATP + UDP-N-acetylmuramoyl-L-alanyl-gamma-D-glutamyl-L-lysine + D-Alanyl-D-alanine <=> ADP + Orthophosphate + UDPMurNAc(oyl-L-Ala-D-gamma-Glu-L-Lys-D-Ala-D-Ala) (R04573, EC 6.3.2.10). Catalysed by UDP-N-acetylmuramoyl-tripeptide--D-alanyl-D-alanine ligase: CTJTET1_04205.
- UDPMurNAc(oyl-L-Ala-D-gamma-Glu-L-Lys-D-Ala-D-Ala) <=> MurAc(oyl-L-Ala-D-gamma-Glu-L-Lys-D-Ala-D-Ala)-diphospho-undecaprenol. UDPMurNAc(oyl-L-Ala-D-gamma-Glu-L-Lys-D-Ala-D-Ala) + di-trans,poly-cis-Undecaprenyl phosphate <=> UMP + MurAc(oyl-L-Ala-D-gamma-Glu-L-Lys-D-Ala-D-Ala)-diphospho-undecaprenol (R05629, EC 2.7.8.13). Catalysed by phospho-N-acetylmuramoyl-pentapeptide-transferase: mraY.
- MurAc(oyl-L-Ala-D-gamma-Glu-L-Lys-D-Ala-D-Ala)-diphospho-undecaprenol <=> Undecaprenyl-diphospho-N-acetylmuramoyl-(N-acetylglucosamine)-L-alanyl-gamma-D-glutamyl-L-lysyl-D-alanyl-D-alanine. MurAc(oyl-L-Ala-D-gamma-Glu-L-Lys-D-Ala-D-Ala)-diphospho-undecaprenol + UDP-N-acetyl-alpha-D-glucosamine <=> Undecaprenyl-diphospho-N-acetylmuramoyl-(N-acetylglucosamine)-L-alanyl-gamma-D-glutamyl-L-lysyl-D-alanyl-D-alanine + UDP (R05662, EC 2.4.1.227). Catalysed by UDP-N-acetylglucosamine--N-acetylmuramyl-(pentapeptide) pyrophosphoryl-undecaprenol N-acetylglucosamine transferase: murG.
- XTP <=> Xanthosine 5'-phosphate. XTP + H2O <=> Xanthosine 5'-phosphate + Diphosphate (R02720, EC 3.6.1.66). Catalysed by XTP/dITP diphosphohydrolase: CTJTET1_03220.
- 3'-AMP <=> Adenosine. 3'-AMP + H2O <=> Adenosine + Orthophosphate (R01562, EC 3.1.3.6). Catalysed by 5'/3'-nucleotidase: surE.
- 3'-UMP <=> Uridine. 3'-UMP + H2O <=> Uridine + Orthophosphate (R01877, EC 3.1.3.6). Catalysed by 5'/3'-nucleotidase: surE.
- L-Selenocysteine <=> L-Alanine + Hydrogen selenide. L-Selenocysteine + Reduced acceptor <=> Hydrogen selenide + L-Alanine + Acceptor (R03599, EC 4.4.1.16). Catalysed by cysteine desulfurase / selenocysteine lyase: CTJTET1_03680.
- Glutaminyl-tRNA <=> L-Glutamyl-tRNA(Gln). Glutaminyl-tRNA + L-Glutamate + Orthophosphate + ADP <=> L-Glutamyl-tRNA(Gln) + L-Glutamine + ATP + H2O (R03905, EC 6.3.5.7). Catalysed by aspartyl-tRNA(Asn)/glutamyl-tRNA(Gln) amidotransferase subunit A: gatA (CTJTET1_00020); aspartyl-tRNA(Asn)/glutamyl-tRNA(Gln) amidotransferase subunit B: gatB (CTJTET1_00025); aspartyl-tRNA(Asn)/glutamyl-tRNA(Gln) amidotransferase subunit C: gatC (CTJTET1_00015).
- 3'-CMP <=> Cytidine. 3'-CMP + H2O <=> Cytidine + Orthophosphate (R02370, EC 3.1.3.6). Catalysed by 5'/3'-nucleotidase: surE.
- L-Selenomethionine <=> Selenomethionyl-tRNA(Met). ATP + L-Selenomethionine + tRNA(Met) <=> AMP + Diphosphate + Selenomethionyl-tRNA(Met) (R04773, EC 6.1.1.10). Catalysed by methionyl-tRNA synthetase: CTJTET1_00170.
- Guanosine 3'-phosphate <=> Guanosine. Guanosine 3'-phosphate + H2O <=> Guanosine + Orthophosphate (R02148, EC 3.1.3.6). Catalysed by 5'/3'-nucleotidase: surE.
- (R)-Lipoate <=> Lipoyl-AMP. ATP + (R)-Lipoate <=> Diphosphate + Lipoyl-AMP (R07770, EC 6.3.1.20). Catalysed by lipoate---protein ligase: CTJTET1_01475, CTJTET1_02660.
- (R)-Lipoate <=> Enzyme N6-(lipoyl)lysine. ATP + (R)-Lipoate + [Lipoyl-carrier protein]-L-lysine <=> Protein N6-(lipoyl)lysine + AMP + Diphosphate (R11143, EC 6.3.1.20). Catalysed by lipoate---protein ligase: CTJTET1_01475, CTJTET1_02660.
- H. pylori KDO2-lipid IVA <=> Stearoyl-KDO2-lipid IVA. Octadecanoyl-[acyl-carrier protein] + H. pylori KDO2-lipid IVA <=> Stearoyl-KDO2-lipid IVA + Acyl-carrier protein (R12193, EC 2.3.1.-). Catalysed by Kdo2-lipid IVA lauroyltransferase/acyltransferase: CTJTET1_00055.
- Acyl-[acyl-carrier protein] <=> Acyl phosphate. Acyl-[acyl-carrier protein] + Orthophosphate <=> Acyl phosphate + Acyl-carrier protein (R12240, EC 2.3.1.274). Catalysed by phosphate acyltransferase: CTJTET1_04495.
- (R)-Lipoate <=> Lipoylprotein. ATP + (R)-Lipoate + Glycine cleavage system H <=> Lipoylprotein + AMP + Diphosphate (R12433, EC 6.3.1.20). Catalysed by lipoate---protein ligase: CTJTET1_01475, CTJTET1_02660.
- Dihydrolipoate <=> Dihydrolipoyl-AMP. ATP + Dihydrolipoate <=> Dihydrolipoyl-AMP + Diphosphate (R12434). Catalysed by lipoate---protein ligase: CTJTET1_01475, CTJTET1_02660.
- Acyl-[acyl-carrier protein] + Malonyl-[acyl-carrier protein] <=> 3-Oxoacyl-[acyl-carrier protein] + CO2 + Acyl-carrier protein (R02768, EC 2.3.1.179). Catalysed by 3-oxoacyl-[acyl-carrier-protein] synthase II: CTJTET1_04275.

Other genes on the map:
- CTJTET1_01590: V-type ATP synthase subunit A [K02117; EC 7.1.2.2, 7.2.2.1]
- CTJTET1_01585: V-type ATP synthase subunit B [K02118]
- CTJTET1_01580: V-type ATP synthase subunit D [K02120]
- CTJTET1_01600: V-type ATP synthase subunit E [K02121]
- CTJTET1_01575: V-type ATP synthase subunit I [K02123]
- CTJTET1_01570: V-type ATP synthase subunit K [K02124]
- CTJTET1_01400: penicillin-binding protein [K03587; EC 3.4.16.4]
- CTJTET1_02920: D-alanyl-D-alanine carboxypeptidase [K07258; EC 3.4.16.4]

The pathway described above: Metabolic pathways - Chlamydia trachomatis J/6276tet1
KEGG pathway ctjt01100

Modules complete in this genome:
- Shikimate pathway, phosphoenolpyruvate + erythrose-4P => chorismate (M00022)
- Pyrimidine ribonucleotide biosynthesis, UMP => UDP/UTP,CDP/CTP (M00052)
- Deoxyribonucleotide biosynthesis, ADP/GDP/CDP/UDP => dATP/dGTP/dCTP/dUTP (M00053)
- Citrate cycle, second carbon oxidation, 2-oxoglutarate => oxaloacetate (M00011)
- Glycolysis, core module involving three-carbon compounds (M00002)
- Pentose phosphate pathway (Pentose phosphate cycle) (M00004)
- Pentose phosphate pathway, oxidative phase, glucose-6P => ribulose-5P (M00006)
- Pentose phosphate pathway, non-oxidative phase, fructose-6P => ribose-5P (M00007)
- Heme biosynthesis, plants and bacteria, glutamate => heme (M00121)
- Fatty acid biosynthesis, initiation (M00082)
- Fatty acid biosynthesis, elongation (M00083)
- Pyruvate oxidation, pyruvate => acetyl-CoA (M00307)
- Phosphatidylethanolamine (PE) biosynthesis, PA => PS => PE (M00093)
- Tetrahydrofolate biosynthesis, mediated by ribA and trpF, GTP => THF (M00840)
- Glycogen biosynthesis, glucose-1P => glycogen/starch (M00854)
- UDP-GlcNAc biosynthesis, prokaryotes, Fru-6P => UDP-GlcNAc (M00909)
- UDP-MurNAc biosynthesis, Fru-6P => UDP-MurNAc (M00995)

Related pathways:
- Glycolysis / Gluconeogenesis; Citrate cycle (TCA cycle); Pentose phosphate pathway; Fructose and mannose metabolism; Fatty acid biosynthesis; Ubiquinone and other terpenoid-quinone biosynthesis; Oxidative phosphorylation; Purine metabolism; Pyrimidine metabolism; Alanine, aspartate and glutamate metabolism; Glycine, serine and threonine metabolism; Monobactam biosynthesis; Cysteine and methionine metabolism; Valine, leucine and isoleucine degradation; Valine, leucine and isoleucine biosynthesis; Lysine biosynthesis; Lysine degradation; Arginine and proline metabolism; Phenylalanine, tyrosine and tryptophan biosynthesis; Selenocompound metabolism; D-Amino acid metabolism; Glutathione metabolism; Starch and sucrose metabolism; Amino sugar and nucleotide sugar metabolism; Lipopolysaccharide biosynthesis; O-Antigen nucleotide sugar biosynthesis; Peptidoglycan biosynthesis; Glycerolipid metabolism; Glycerophospholipid metabolism; Pyruvate metabolism; Glyoxylate and dicarboxylate metabolism; Propanoate metabolism; One carbon pool by folate; Methane metabolism; Carbon fixation by Calvin cycle; Other carbon fixation pathways; Thiamine metabolism; Riboflavin metabolism; Nicotinate and nicotinamide metabolism; Pantothenate and CoA biosynthesis; Biotin metabolism; Lipoic acid metabolism; Folate biosynthesis; Porphyrin metabolism; Terpenoid backbone biosynthesis; Sulfur metabolism
